2026098.4 (emmamglass/bacterialvaginosis_interactions): Folate biosynthesis
Organism: Bifidobacteriaceae bacterium NR026
8 reactions and 5 genes.
The model file names no subsystems; reactions are grouped by the subsystem or pathway that their identifiers have in BiGG, VMH, KEGG or MetaCyc, so a group may be only a fragment of its pathway.
The model names genes by KEGG entries, such as hco:LOKO_02855. These are probably homologs, not this organism's own genes.

reaction | equation | compartment | EC | gene rule | PMID
Aminodeoxychorismate Synthase | L-Glutamine + Chorismate <-> ADC + L-Glutamate | cytosol | 2.6.1.85 | hco:LOKO_02855 or rha:RHA1_ro06665 | -
7,8-dihydrofolate synthetase | Dihydropteroate + ATP + L-Glutamate -> ADP + Phosphate + H+ + Dihydrofolate | cytosol | 6.3.2.12, 6.3.2.17 | gvg:HMPREF0421_21186 | -
Dihydroneopterin Aldolase | Dihydroneopterin <-> Glycolaldehyde + 6-hydroxymethyl dihydropterin | cytosol | 4.1.2.25 | gvg:HMPREF0421_20443 | -
2-amino-4-hydroxy-6-hydroxymethyldihydropteridine diphosphokinase | 6-hydroxymethyl dihydropterin + ATP <-> 2-Amino-4-hydroxy-6-hydroxymethyl-7-8-dihydropteridinediphosphate + AMP + 2 H+ | cytosol | 2.7.6.3 | gvg:HMPREF0421_20443 | -
Gtp 8,9-Hydrolase | H2O + GTP -> Formamidopyrimidine nucleoside triphosphate + H+ | cytosol | 3.5.4.16 | ful:C4N20_06915 | -
Formamidopyrimidine Nucleoside Triphosphate Amidohydrolase | H2O + Formamidopyrimidine nucleoside triphosphate <-> 2,5-Diaminopyrimidine nucleoside triphosphate + Formate + H+ | cytosol | 3.5.4.16 | ful:C4N20_06915 | -
2,5-Diaminopyrimidine Nucleoside Triphosphate Mutase | 2,5-Diaminopyrimidine nucleoside triphosphate <-> 2,5-Diamino-6-(5'-triphosphoryl-3',4'-trihydroxy-2'-oxopentyl)- amino-4-oxopyrimidine | cytosol | 3.5.4.16 | ful:C4N20_06915 | -
2-Amino-4-Hydroxy-6-(Erythro-1,2,3-Trihydroxypropyl) Dihydropteridine Triphosphate Hydrolase | 2,5-Diamino-6-(5'-triphosphoryl-3',4'-trihydroxy-2'-oxopentyl)- amino-4-oxopyrimidine -> 7,8-Dihydroneopterin 3'-triphosphate + H2O | cytosol | 3.5.4.16 | ful:C4N20_06915 | -